Geraniol degradation in Campylobacter jejuni subsp jejuni H22082
Subsystem of AGORA2 Campylobacter jejuni subsp jejuni H22082, a genome-scale metabolic model of Campylobacter jejuni subsp jejuni H22082, version 2.01. It holds 3 reactions and 4 genes.

- ATP + cis-Geranyl-CoA + Bicarbonate ⇌ ADP + proton + Isohexenyl-glutaconyl-CoA + hydrogenphosphate in the cytosol. geranoyl-CoA:carbon-dioxide ligase (ADP-forming), encoded by CJJH22082_RS0107675.
- Water + Nicotinamide adenine dinucleotide + trans-Citral ⇌ Geranic acid + 2 proton + Nicotinamide adenine dinucleotide - reduced in the cytosol. geranial:NAD+ oxidoreductase, encoded by CJJH22082_RS0105960 or WP_002868665.1.
- 3-Hydroxy-5-methylhex-4-enoyl-CoA + Nicotinamide adenine dinucleotide ⇌ 5-Methyl-3-oxo-4-hexenoyl-CoA + proton + Nicotinamide adenine dinucleotide - reduced in the cytosol. 3-hydroxy-5-methylhex-4-enoyl-CoA:NAD+ oxidoreductase, encoded by WP_002858316.1.

Genes: CJJH22082_RS0107675, CJJH22082_RS0105960, WP_002868665.1, WP_002858316.1